Carbohydrates and related molecules in an organism or community that the file does not name
Subsystem of SRR9219862.asm1 (Gibbons-Lab/2021_microbiome_course_data), a genome-scale metabolic model of an organism or community that the file does not name. It holds 18 reactions and 15 genes.
The model file names no subsystems; reactions are grouped by the subsystem or pathway that their identifiers have in BiGG, VMH, KEGG or MetaCyc, so a group may be only a fragment of its pathway.

reaction | equation | compartment | EC | gene rule | PMID
Aldehyde dehydrogenase  propanal  NAD | H2O + NAD+ + Propanal → 2 H+ + NADH + Propionate (n-C3:0) | cytosol | - | k141_41_36 | -
Aldehyde dehydrogenase  aminoacetaldehyde  NAD | Aminoacetaldehyde C2H5NO + H2O + NAD+ → Glycine + 2 H+ + NADH | cytosol | - | k141_41_36 | -
Aldehyde dehydrogenase  pentanal  NAD | H2O + NAD+ + Pentanal → 2 H+ + NADH + Pentanoate | cytosol | 1.2.1.19, 1.2.1.24, 1.2.1.3 | k141_41_36 | -
Aldehyde dehydrogenase  hexanal  NAD | H2O + Hexanal + NAD+ → 2 H+ + Hexanoate (n-C6:0) + NADH | cytosol | 1.2.1.3, 1.2.1.36, 1.2.1.48, 1.2.1.5 | k141_41_36 | -
Arabinose reductase | L-Arabinose + H+ + NADPH ⇌ L Arabinitol + NADP+ | cytosol | 1.1.1.2, 1.1.1.21 | k141_901_37 | -
Beta glucosidase  cellobiose | Cellobiose + H2O → 2 D-Glucose | extracellular space | 3.2.1.21, 3.2.1.74 | k141_435_65 or k141_445_26 | -
Beta glucosidase  methyl alpha D glucoside | H2O + Alpha Methyl D glucoside → D-Glucose + Methanol | extracellular space | 3.2.1.21 | k141_445_26 | -
Beta glucosidase | H2O + Beta Methylglucoside → D-Glucose + Methanol | extracellular space | 3.2.1.21 | k141_445_26 | -
Galactarate dehydratase | D Galactarate → 5 Dehydro 4 deoxy D glucarate + H2O | cytosol | 4.2.1.42 | k141_992_77 | -
5 dehydro 4 deoxyglucarate aldolase | 5 Dehydro 4 deoxy D glucarate → 2 Hydroxy 3 oxopropanoate + Pyruvate | cytosol | 4.1.2.20 | - | -
2 hydroxy 3 oxopropionate reductase  NAD | (R)-Glycerate + NAD+ ⇌ 2 Hydroxy 3 oxopropanoate + H+ + NADH | cytosol | 1.1.1.60 | k141_992_74 | -
Glucarate dehydratase | D-Glucarate → 5 Dehydro 4 deoxy D glucarate + H2O | cytosol | 4.2.1.40 | k141_144_8 | -
Glyoxalate carboligase | 2 Glyoxylate + H+ → 2 Hydroxy 3 oxopropanoate + CO2 | cytosol | 4.1.1.47 | k141_903_50 | -
Inositol catabolic reactions  lumped | 2-Inosose + ATP → ADP + Dihydroxyacetone phosphate + 2 H+ + Malonate semialdehyde | cytosol | - | k141_992_86 | -
Alpha N arabinofuranosidase | Alpha L Arabinan + 3 H2O → 3 L-Arabinose | extracellular space | - | k141_743_2 | -
Methyl cis aconitase | 2-Methylcitrate ⇌ Methylisocitrate | cytosol | - | k141_759_11 | -
B phosphoglucomutase | Beta D glucose 6 phosphate ⇌ Beta D Glucose 1 phosphate | cytosol | 5.4.2.6 | k141_1208_78 or k141_715_42 | -
Salicin 6 phosphate glucohydrolase | H2O + Salicin 6-phosphate → 2 Hydroxymethyl phenol + D-Glucose 6-phosphate | cytosol | 3.2.1.86 | k141_595_56 or k141_902_182 or (k141_595_56 and k141_902_182) | -